Aminobenzoate degradation in Escherichia coli KTE123
Subsystem of AGORA2 Escherichia coli KTE123, a genome-scale metabolic model of Escherichia coli KTE123, version 2.01. It holds 4 reactions and 6 genes.

1. 4 hydroxybenzoate carboxy lyase phenol forming
   4-hydroxybenzoate + H+ ⇌ CO2 + Phenol  (cytosol)
   Genes: A1YA_RS14705
   MetaNetX MNXR7063

2. 4-Nitrophenyl phosphate phosphohydrolase, EC 3.1.3.1, 3.1.3.2, 3.1.3.41
   4-nitrophenyl phosphate(2-) + H2O → H+ + phosphate + 4-Hydroxynitrobenzene, p-Nitrophenol  (cytosol)
   Genes: (A1YA_RS11605 or WP_000814404.1) or WP_000114251.1
   MetaNetX MNXR6332

3. ATP:anthranilate N-adenylyltransferase
   anthranilate + ATP ⇌ N-Adenylylanthranilate + Diphosphate  (cytosol)
   Genes: A1YA_RS12550

4. Acylamide aminohydrolase, EC 3.5.1.4
   Benzamide + H2O → benzoate + Ammonium  (cytosol)
   Genes: A1YA_RS12170
   MetaNetX MNXR93869